AGORA2 Escherichia coli 99 0713: Glycerophospholipid metabolism (part 2 of 2)
Organism: Escherichia coli 99 0713
205 reactions and 77 genes.

reaction | equation | compartment | EC | gene rule | PMID
isotetradecanoyl-glycerol-3-phosphate O-acyltransferase | Glycerol 3-phosphate + proton + fa1coa,Iso-C14:0 CoA Isotetradecanoyl-CoA => 1-isotetradecanoyl-sn-glycerol 3-phosphate (12-methyl-tridecanoyl, iso-C14) + Coenzyme A | cytosol | 2.3.1.15 | (BE07_RS01685 or WP_001272796.1) or (BE07_RS06340 and BE07_RS16240) | -
isotetradecanoyl-1-acylglycerol-3-phosphate O-acyltransferase | 1-isotetradecanoyl-sn-glycerol 3-phosphate (12-methyl-tridecanoyl, iso-C14) + fa1coa,Iso-C14:0 CoA Isotetradecanoyl-CoA => Coenzyme A + proton + 1,2-diisotetradecanoyl-sn-glycerol 3-phosphate (12-methyl-tridecanoyl, iso-C14) | cytosol | 2.3.1.51 | WP_000965712.1 or WP_001302735.1 or BE07_RS06530 | -
isotetradecanoyl-phosphatidate cytidylyltransferase | CTP + proton + 1,2-diisotetradecanoyl-sn-glycerol 3-phosphate (12-methyl-tridecanoyl, iso-C14) => CDP-1,2-diisotetradecanoylglycerol (12-methyl-tridecanoyl, iso-C14) + Diphosphate | cytosol | 2.7.7.41 | BE07_RS14475 or BE07_RS22140 or WP_000922446.1 or WP_000890958.1 | -
isotetradecanoyl-CDPdiacylglycerolsn-glycerol-3-phosphate 3-phosphatidyltransferase | CDP-1,2-diisotetradecanoylglycerol (12-methyl-tridecanoyl, iso-C14) + Glycerol 3-phosphate => CMP + proton + Phosphatidylglycerophosphate (12-methyltridecanoyl, iso-C14) | cytosol | 2.7.8.5 | BE07_RS14480 or BE07_RS12230 or WP_001160187.1 | -
isotetradecanoyl-Phosphatidylglycerophosphate phosphohydrolase | Water + Phosphatidylglycerophosphate (12-methyltridecanoyl, iso-C14) => Phosphatidylglycerol (12-methyltridecanoyl, iso-C14) + hydrogenphosphate | cytosol | 3.1.3.27 | (WP_000154043.1 or BE07_RS20610) or (BE07_RS14995 or WP_001256538.1) | -
isotetradecanoyl-CDPdiacylglycerol-serine O-phosphatidyltransferase | CDP-1,2-diisotetradecanoylglycerol (12-methyl-tridecanoyl, iso-C14) + L-serine => CMP + proton + Phosphatidylserine (12-methyl-tridecanoyl, iso-C14) | cytosol | 2.7.8.8 | BE07_RS08660 | -
isotetradecanoyl-phosphatidylserine decarboxylase | proton + Phosphatidylserine (12-methyl-tridecanoyl, iso-C14) => Carbon dioxide + Phosphatidylethanolamine (12-methyl-tridecanoyl, iso-C14) | cytosol | 4.1.1.65 | BE07_RS01080 | -
isopentadecanoyl-glycerol-3-phosphate O-acyltransferase | Glycerol 3-phosphate + proton + fa3coa,Iso-C15:0 CoA Isopentadecanoyl-CoA => 1-isopentadecanoyl-sn-glycerol 3-phosphate (13-methyl-tetradecanoyl, iso-C15) + Coenzyme A | cytosol | 2.3.1.15 | (BE07_RS01685 or WP_001272796.1) or (BE07_RS16240 and BE07_RS06340) | -
isopentadecanoyl-1-acylglycerol-3-phosphate O-acyltransferase | 1-isopentadecanoyl-sn-glycerol 3-phosphate (13-methyl-tetradecanoyl, iso-C15) + fa3coa,Iso-C15:0 CoA Isopentadecanoyl-CoA => Coenzyme A + proton + 1,2-diisopentadecanoyl-sn-glycerol 3-phosphate (13-methyl-tetradecanoyl, iso-C15) | cytosol | 2.3.1.51 | BE07_RS06530 or WP_001302735.1 or WP_000965712.1 | -
isopentadecanoyl-phosphatidate cytidylyltransferase | CTP + proton + 1,2-diisopentadecanoyl-sn-glycerol 3-phosphate (13-methyl-tetradecanoyl, iso-C15) => CDP-1,2-diisopentadecanoylglycerol (13-methyl-tetradecanoyl, iso-C15) + Diphosphate | cytosol | 2.7.7.41 | WP_000922446.1 or WP_000890958.1 or BE07_RS14475 or BE07_RS22140 | -
isopentadecanoyl-CDPdiacylglycerolsn-glycerol-3-phosphate 3-phosphatidyltransferase | CDP-1,2-diisopentadecanoylglycerol (13-methyl-tetradecanoyl, iso-C15) + Glycerol 3-phosphate => CMP + proton + Phosphatidylglycerophosphate (13-methyltetradecanoyl, iso-C15) | cytosol | 2.7.8.5 | WP_001160187.1 or BE07_RS12230 or BE07_RS14480 | -
isopentadecanoyl-Phosphatidylglycerophosphate phosphohydrolase | Water + Phosphatidylglycerophosphate (13-methyltetradecanoyl, iso-C15) => Phosphatidylglycerol (13-methyltetradecanoyl, iso-C15) + hydrogenphosphate | cytosol | 3.1.3.27 | (BE07_RS20610 or WP_000154043.1) or (WP_001256538.1 or BE07_RS14995) | -
isopentadecanoyl-CDPdiacylglycerol-serine O-phosphatidyltransferase | CDP-1,2-diisopentadecanoylglycerol (13-methyl-tetradecanoyl, iso-C15) + L-serine => CMP + proton + Phosphatidylserine (13-methyl-tetradecanoyl, iso-C15) | cytosol | 2.7.8.8 | BE07_RS08660 | -
isopentadecanoyl-phosphatidylserine decarboxylase | proton + Phosphatidylserine (13-methyl-tetradecanoyl, iso-C15) => Carbon dioxide + Phosphatidylethanolamine (13-methyl-tetradecanoyl, iso-C15) | cytosol | 4.1.1.65 | BE07_RS01080 | -
isohexadecanoyl-glycerol-3-phosphate O-acyltransferase | Glycerol 3-phosphate + proton + fa6coa,Iso-C16:0 CoA Isohexadecanoyl-CoA => 1-isohexadecanoyl-sn-glycerol 3-phosphate (14-methyl-pentadecanoyl, iso-C16) + Coenzyme A | cytosol | 2.3.1.15 | (BE07_RS01685 or WP_001272796.1) or (BE07_RS06340 and BE07_RS16240) | -
isohexadecanoyl-1-acylglycerol-3-phosphate O-acyltransferase | 1-isohexadecanoyl-sn-glycerol 3-phosphate (14-methyl-pentadecanoyl, iso-C16) + fa6coa,Iso-C16:0 CoA Isohexadecanoyl-CoA => Coenzyme A + proton + 1,2-diisohexadecanoyl-sn-glycerol 3-phosphate (14-methyl-pentadecanoyl, iso-C16) | cytosol | 2.3.1.51 | WP_000965712.1 or BE07_RS06530 or WP_001302735.1 | -
isohexadecanoyl-phosphatidate cytidylyltransferase | CTP + proton + 1,2-diisohexadecanoyl-sn-glycerol 3-phosphate (14-methyl-pentadecanoyl, iso-C16) => CDP-1,2-diisohexadecanoylglycerol (14-methyl-pentadecanoyl, iso-C16) + Diphosphate | cytosol | 2.7.7.41 | WP_000890958.1 or WP_000922446.1 or BE07_RS14475 or BE07_RS22140 | -
isohexadecanoyl-CDPdiacylglycerolsn-glycerol-3-phosphate 3-phosphatidyltransferase | CDP-1,2-diisohexadecanoylglycerol (14-methyl-pentadecanoyl, iso-C16) + Glycerol 3-phosphate => CMP + proton + Phosphatidylglycerophosphate (14-methylpentadecanoyl, iso-C16) | cytosol | 2.7.8.5 | WP_001160187.1 or BE07_RS12230 or BE07_RS14480 | -
isohexadecanoyl-Phosphatidylglycerophosphate phosphohydrolase | Water + Phosphatidylglycerophosphate (14-methylpentadecanoyl, iso-C16) => Phosphatidylglycerol (14-methylpentadecanoyl, iso-C16) + hydrogenphosphate | cytosol | 3.1.3.27 | (WP_000154043.1 or BE07_RS20610) or (BE07_RS14995 or WP_001256538.1) | -
isohexadecanoyl-CDPdiacylglycerol-serine O-phosphatidyltransferase | CDP-1,2-diisohexadecanoylglycerol (14-methyl-pentadecanoyl, iso-C16) + L-serine => CMP + proton + Phosphatidylserine (14-methyl-pentadecanoyl, iso-C16) | cytosol | 2.7.8.8 | BE07_RS08660 | -
isohexadecanoyl-phosphatidylserine decarboxylase | proton + Phosphatidylserine (14-methyl-pentadecanoyl, iso-C16) => Carbon dioxide + Phosphatidylethanolamine (14-methyl-pentadecanoyl, iso-C16) | cytosol | 4.1.1.65 | BE07_RS01080 | -
isoheptadecanoyl-glycerol-3-phosphate O-acyltransferase | Glycerol 3-phosphate + fa11coa, Iso-C17:0 CoA Isoheptadecanoyl-CoA => 1-isoheptadecanoyl-sn-glycerol 3-phosphate (15-methyl-hexadecanoyl, iso-C17) + Coenzyme A | cytosol | 2.3.1.15 | (BE07_RS01685 or WP_001272796.1) or (BE07_RS06340 and BE07_RS16240) | -
isoheptadecanoyl-1-acylglycerol-3-phosphate O-acyltransferase | 1-isoheptadecanoyl-sn-glycerol 3-phosphate (15-methyl-hexadecanoyl, iso-C17) + fa11coa, Iso-C17:0 CoA Isoheptadecanoyl-CoA => Coenzyme A + 1,2-diisoheptadecanoyl-sn-glycerol 3-phosphate (15-methyl-hexadecanoyl, iso-C17) | cytosol | 2.3.1.51 | WP_001302735.1 or BE07_RS06530 or WP_000965712.1 | -
isoheptadecanoyl-phosphatidate cytidylyltransferase | CTP + proton + 1,2-diisoheptadecanoyl-sn-glycerol 3-phosphate (15-methyl-hexadecanoyl, iso-C17) => CDP-1,2-diisoheptadecanoylglycerol (15-methyl-hexadecanoyl, iso-C17) + Diphosphate | cytosol | 2.7.7.41 | WP_000890958.1 or WP_000922446.1 or BE07_RS22140 or BE07_RS14475 | -
isoheptadecanoyl-CDPdiacylglycerolsn-glycerol-3-phosphate 3-phosphatidyltransferase | CDP-1,2-diisoheptadecanoylglycerol (15-methyl-hexadecanoyl, iso-C17) + Glycerol 3-phosphate => CMP + proton + Phosphatidylglycerophosphate (15-methyl-hexadecanoyl, iso-C17) | cytosol | 2.7.8.5 | BE07_RS14480 or WP_001160187.1 or BE07_RS12230 | -
isoheptadecanoyl-Phosphatidylglycerophosphate phosphohydrolase | Water + Phosphatidylglycerophosphate (15-methyl-hexadecanoyl, iso-C17) => Phosphatidylglycerol (15-methyl-hexadecanoyl, iso-C17) + hydrogenphosphate | cytosol | 3.1.3.27 | (BE07_RS20610 or WP_000154043.1) or (BE07_RS14995 or WP_001256538.1) | -
isoheptadecanoyl-CDPdiacylglycerol-serine O-phosphatidyltransferase | CDP-1,2-diisoheptadecanoylglycerol (15-methyl-hexadecanoyl, iso-C17) + L-serine => CMP + proton + Phosphatidylserine (15-methyl-hexadecanoyl, iso-C17) | cytosol | 2.7.8.8 | BE07_RS08660 | -
isoheptadecanoyl-phosphatidylserine decarboxylase | proton + Phosphatidylserine (15-methyl-hexadecanoyl, iso-C17) => Carbon dioxide + Phosphatidylethanolamine (15-methyl-hexadecanoyl, iso-C17) | cytosol | 4.1.1.65 | BE07_RS01080 | -
Glycerol-3-Phosphate Dehydrogenase (NAD) | Glycerol 3-phosphate + Nicotinamide adenine dinucleotide <=> Dihydroxyacetone phosphate + proton + Nicotinamide adenine dinucleotide - reduced | cytosol | 1.1.1.94 | BE07_RS04135 or BE07_RS04135 | -
Alkaline Phosphatase | Dihydroxyacetone phosphate + Water => glycerone + hydrogenphosphate | cytosol | 3.1.3.1 | (WP_001301493.1 or BE07_RS20805) or (WP_000114286.1 or WP_000985542.1) | -
Acyl-CoA:glycerone-phosphate O-acyltransferase | Acyl coenzyme A + Dihydroxyacetone phosphate <=> 1-acylglycerone 3-phosphate(2-) + Coenzyme A + proton | cytosol | - | WP_001122786.1 or BE07_RS01865 | -
glycerol-3-phosphate dehydrogenase (NADP) | Glycerol 3-phosphate + Nicotinamide adenine dinucleotide phosphate => Dihydroxyacetone phosphate + proton + Nicotinamide adenine dinucleotide phosphate - reduced | cytosol | 1.1.1.94 | BE07_RS04135 or BE07_RS04135 | -
glycerol-3-phosphate dehydrogenase (ubiquinone-8) | Glycerol 3-phosphate + Ubiquinone-8 => Dihydroxyacetone phosphate + Ubiquinol-8 | cytosol | 1.1.99.5 | WP_000448121.1 | -
glycerol-3-phosphate dehydrogenase (menaquinone-8) | Glycerol 3-phosphate + Menaquinone 8 => Dihydroxyacetone phosphate + Menaquinol 8 | cytosol | 1.1.99.5 | BE07_RS04840 or ((BE07_RS10440 or WP_001209872.1) and (BE07_RS10445 or WP_000857257.1)) | -
glycerol-3-phosphate dehydrogenase (demethylmenaquinone-8) | 2-Demethylmenaquinone 8 + Glycerol 3-phosphate => 2-Demethylmenaquinol 8 + Dihydroxyacetone phosphate | cytosol | 1.1.99.5 | BE07_RS04840 or ((BE07_RS10445 or WP_000857257.1) and (BE07_RS10440 or WP_001209872.1)) | -
glycerol 3 phosphate dehydrogenase FAD irreversible | Flavin adenine dinucleotide oxidized + Glycerol 3-phosphate => Dihydroxyacetone phosphate + Flavin adenine dinucleotide reduced | cytosol | - | (BE07_RS10440 or WP_001209872.1) or BE07_RS04840 or (WP_000857257.1 or BE07_RS10445) or WP_000448121.1 | -
Glycerol:NADP+ Oxidoreductase | Glycerol + Nicotinamide adenine dinucleotide phosphate <=> D-Glyceraldehyde + proton + Nicotinamide adenine dinucleotide phosphate - reduced | cytosol | 1.1.1.72 | WP_001186359.1 | -
Phosphatidylserine syntase (n-C14:0) | CDP-1,2-ditetradecanoylglycerol + L-serine => CMP + proton + phosphatidylserine (ditetradecanoyl, n-C14:0) | cytosol | 2.7.8.8 | BE07_RS08660 | -
Phosphatidylserine decarboxylase (n-C14:0) | proton + phosphatidylserine (ditetradecanoyl, n-C14:0) => Carbon dioxide + phosphatidylethanolamine (ditetradecanoyl, n-C14:0) | cytosol | 4.1.1.65 | BE07_RS01080 | -
N-Acyl-L-amino-acid amidohydrolase | N-Acyl-L-amino acid + Water <=> R total + proton + L-2-Amino acid | cytosol | - | WP_001277793.1 | -
6-carboxyhexanoate-CoA ligase | ATP + Coenzyme A + Pimelate => AMP + Pimeloyl-CoA + Diphosphate | cytosol | 6.2.1.14 | - | -
diacylglycerol kinase (n-C12:0) | 1,2-Diacyl-sn-glycerol (didodecanoyl, n-C12:0) + ATP => ADP + proton + 1,2-didodecanoyl-sn-glycerol 3-phosphate | cytosol | 2.7.1.107 | WP_000002907.1 or BE07_RS01680 or BE07_RS16645 or WP_000024297.1 | -
diacylglycerol kinase (n-C14:0) | 1,2-Diacyl-sn-glycerol (ditetradecanoyl, n-C14:0) + ATP => ADP + proton + 1,2-ditetradecanoyl-sn-glycerol 3-phosphate | cytosol | 2.7.1.107 | BE07_RS16645 or WP_000024297.1 or WP_000002907.1 or BE07_RS01680 | -
diacylglycerol kinase (n-C14:1) | 1,2-Diacyl-sn-glycerol (ditetradec-7-enoyl, n-C14:1) + ATP => ADP + proton + 1,2-ditetradec-7-enoyl-sn-glycerol 3-phosphate | cytosol | 2.7.1.107 | WP_000002907.1 or BE07_RS01680 or BE07_RS16645 or WP_000024297.1 | -
diacylglycerol kinase (n-C16:0) | 1,2-Diacyl-sn-glycerol (dihexadecanoyl, n-C16:0) + ATP => ADP + proton + 1,2-dihexadecanoyl-sn-glycerol 3-phosphate | cytosol | 2.7.1.107 | BE07_RS01680 or WP_000002907.1 or WP_000024297.1 or BE07_RS16645 | -
diacylglycerol kinase (n-C16:1) | 1,2-Diacyl-sn-glycerol (dihexadec-9-enoyl, n-C16:1) + ATP => ADP + proton + 1,2-dihexadec-9-enoyl-sn-glycerol 3-phosphate | cytosol | 2.7.1.107 | WP_000002907.1 or BE07_RS01680 or WP_000024297.1 or BE07_RS16645 | -
diacylglycerol kinase (n-C18:0) | 1,2-Diacyl-sn-glycerol (dioctadecanoyl, n-C18:0) + ATP => ADP + proton + 1,2-dioctadecanoyl-sn-glycerol 3-phosphate | cytosol | 2.7.1.107 | BE07_RS01680 or WP_000002907.1 or BE07_RS16645 or WP_000024297.1 | -
diacylglycerol kinase (n-C18:1) | 1,2-Diacyl-sn-glycerol (dioctadec-11-enoyl, n-C18:1) + ATP => ADP + proton + 1,2-dioctadec-11-enoyl-sn-glycerol 3-phosphate | cytosol | 2.7.1.107 | BE07_RS16645 or WP_000024297.1 or WP_000002907.1 or BE07_RS01680 | -
Ethanolamine-Phosphate Cytidylyltransferase | (2-Aminoethyl)phosphonate + CTP + proton => CMP-2-aminoethylphosphonate + Diphosphate | cytosol | 2.7.7.14 | BE07_RS19355 | -
Glycerophosphodiester Phosphodiesterase (Glycerophosphocholine) | sn-Glycero-3-phosphocholine + Water => Choline + Glycerol 3-phosphate + proton | cytosol | 3.1.4.2, 3.1.4.46 | (WP_000779084.1 or WP_000073575.1 or BE07_RS04715) or BE07_RS10455 | -
Choline dehydrogenase (NADP) | Choline + Nicotinamide adenine dinucleotide phosphate <=> betaine aldehyde + proton + Nicotinamide adenine dinucleotide phosphate - reduced | cytosol | - | BE07_RS15405 or BE07_RS00510 or BE07_RS00465 or BE07_RS00590 or BE07_RS21070 | -
Phosphatidylcholine:Sterol O-Acyltransferase | cholesterol + Phosphatidylcholine => lysophosphatidylcholine + cholesterol ester | cytosol | 2.3.1.43 | BE07_RS18550 or WP_000118816.1 | -
Lysolecithin 2,3-acylmutase | 2-Acyl-Sn-Glycero-3-Phosphocholine <=> lysophosphatidylcholine | cytosol | - | WP_000071140.1 or BE07_RS05750 | -
anteisoheptadecanoyl-Diacylglycerol kinase | 1,2-Dianteisoheptadecanoyl-sn-glycerol + ATP => ADP + proton + 1,2-dianteisoheptadecanoyl-sn-glycerol 3-phosphate (14-methyl-hexadecanoyl, anteiso-C17) | cytosol | 2.7.1.107 | WP_000002907.1 or BE07_RS01680 or BE07_RS16645 or WP_000024297.1 | -
anteisopentadecanoyl-Diacylglycerol kinase | 1,2-Dianteisopentadecanoyl-sn-glycerol + ATP => ADP + proton + 1,2-dianteisopentadecanoyl-sn-glycerol 3-phosphate (12-methyl-tetradecanoyl, anteiso-C15) | cytosol | 2.7.1.107 | BE07_RS16645 or WP_000024297.1 or BE07_RS01680 or WP_000002907.1 | -
isoheptadecanoyl-Diacylglycerol kinase | 1,2-Diisoheptadecanoyl-sn-glycerol + ATP => ADP + proton + 1,2-diisoheptadecanoyl-sn-glycerol 3-phosphate (15-methyl-hexadecanoyl, iso-C17) | cytosol | 2.7.1.107 | WP_000024297.1 or BE07_RS16645 or BE07_RS01680 or WP_000002907.1 | -
isohexadecanoyl-Diacylglycerol kinase | 1,2-Diisohexadecanoyl-sn-glycerol + ATP => ADP + proton + 1,2-diisohexadecanoyl-sn-glycerol 3-phosphate (14-methyl-pentadecanoyl, iso-C16) | cytosol | 2.7.1.107 | BE07_RS01680 or WP_000002907.1 or WP_000024297.1 or BE07_RS16645 | -
isopentadecanoyl-Diacylglycerol kinase | 1,2-Diisopentadecanoyl-sn-glycerol + ATP => ADP + proton + 1,2-diisopentadecanoyl-sn-glycerol 3-phosphate (13-methyl-tetradecanoyl, iso-C15) | cytosol | 2.7.1.107 | BE07_RS01680 or WP_000002907.1 or BE07_RS16645 or WP_000024297.1 | -
isotetradecanoyl-Diacylglycerol kinase | 1,2-Diisotetradecanoyl-sn-glycerol + ATP => ADP + proton + 1,2-diisotetradecanoyl-sn-glycerol 3-phosphate (12-methyl-tridecanoyl, iso-C14) | cytosol | 2.7.1.107 | WP_000002907.1 or BE07_RS01680 or WP_000024297.1 or BE07_RS16645 | -
Lysophospholipase L1 (2-acylglycerophosphoethanolamine, n-C12:0) | 1-Acyl-sn-glycero-3-phosphoethanolamine (n-C12:0) + Water => laurate + sn-Glycero-3-phosphoethanolamine + proton | cytosol | 3.1.1.5 | BE07_RS02925 or WP_000487652.1 | -
Glycerophosphodiester phosphodiesterase (Glycerophosphoethanolamine) | sn-Glycero-3-phosphoethanolamine + Water => Ethanolamine + Glycerol 3-phosphate + proton | cytosol | 3.1.4.46 | (BE07_RS04715 or WP_000073575.1 or WP_000779084.1) or BE07_RS10455 | -
Lysophospholipase L1 (2-acylglycerophosphoethanolamine, n-C14:0) | 1-Acyl-sn-glycero-3-phosphoethanolamine (n-C14:0) + Water => sn-Glycero-3-phosphoethanolamine + proton + tetradecanoate (n-C14:0) | cytosol | 3.1.1.5 | WP_000487652.1 or BE07_RS02925 | -
Lysophospholipase L1 (2-acylglycerophosphoethanolamine, n-C14:1) | 1-Acyl-sn-glycero-3-phosphoethanolamine (n-C14:1) + Water => sn-Glycero-3-phosphoethanolamine + proton + tetradecenoate (n-C14:1) | cytosol | 3.1.1.5 | BE07_RS02925 or WP_000487652.1 | -
Lysophospholipase L1 (2-acylglycerophosphoethanolamine, n-C16:0) | 1-Acyl-sn-glycero-3-phosphoethanolamine (n-C16:0) + Water => sn-Glycero-3-phosphoethanolamine + proton + Hexadecanoate (n-C16:0) | cytosol | 3.1.1.5 | WP_000487652.1 or BE07_RS02925 | -
Lysophospholipase L1 (2-acylglycerophosphoethanolamine, n-C16:1) | 1-Acyl-sn-glycero-3-phosphoethanolamine (n-C16:1) + Water => sn-Glycero-3-phosphoethanolamine + proton + Hexadecenoate (n-C16:1) | cytosol | 3.1.1.5 | BE07_RS02925 or WP_000487652.1 | -
Lysophospholipase L1 (2-acylglycerophosphoethanolamine, n-C18:0) | 1-Acyl-sn-glycero-3-phosphoethanolamine (n-C18:0) + Water => sn-Glycero-3-phosphoethanolamine + proton + octadecanoate (n-C18:0) | cytosol | 3.1.1.5 | WP_000487652.1 or BE07_RS02925 | -
Lysophospholipase L1 (2-acylglycerophosphoethanolamine, n-C18:1) | 1-Acyl-sn-glycero-3-phosphoethanolamine (n-C18:1) + Water => sn-Glycero-3-phosphoethanolamine + proton + octadecenoate (n-C18:1) | cytosol | 3.1.1.5 | BE07_RS02925 or WP_000487652.1 | -
Lysophospholipase L1 (2-acylglycerophosphoglycerol, n-C12:0) | 1-Acyl-sn-glycero-3-phosphoglycerol (n-C12:0) + Water => laurate + Glycerophosphoglycerol + proton | cytosol | 3.1.1.5 | WP_000487652.1 or BE07_RS02925 | -
Glycerophosphodiester phosphodiesterase (Glycerophosphoglycerol) | Glycerophosphoglycerol + Water => Glycerol 3-phosphate + Glycerol + proton | cytosol | 3.1.4.46 | (BE07_RS04715 or WP_000073575.1 or WP_000779084.1) or BE07_RS10455 | -
Lysophospholipase L1 (2-acylglycerophosphoglycerol, n-C14:0) | 1-Acyl-sn-glycero-3-phosphoglycerol (n-C14:0) + Water => Glycerophosphoglycerol + proton + tetradecanoate (n-C14:0) | cytosol | 3.1.1.5 | WP_000487652.1 or BE07_RS02925 | -
Lysophospholipase L1 (2-acylglycerophosphoglycerol, n-C14:1) | 1-Acyl-sn-glycero-3-phosphoglycerol (n-C14:1) + Water => Glycerophosphoglycerol + proton + tetradecenoate (n-C14:1) | cytosol | 3.1.1.5 | BE07_RS02925 or WP_000487652.1 | -
Lysophospholipase L1 (2-acylglycerophosphoglycerol, n-C16:0) | 1-Acyl-sn-glycero-3-phosphoglycerol (n-C16:0) + Water => Glycerophosphoglycerol + proton + Hexadecanoate (n-C16:0) | cytosol | 3.1.1.5 | WP_000487652.1 or BE07_RS02925 | -
Lysophospholipase L1 (2-acylglycerophosphoglycerol, n-C16:1) | 1-Acyl-sn-glycero-3-phosphoglycerol (n-C16:1) + Water => Glycerophosphoglycerol + proton + Hexadecenoate (n-C16:1) | cytosol | 3.1.1.5 | WP_000487652.1 or BE07_RS02925 | -
Lysophospholipase L1 (2-acylglycerophosphoglycerol, n-C18:0) | 1-Acyl-sn-glycero-3-phosphoglycerol (n-C18:0) + Water => Glycerophosphoglycerol + proton + octadecanoate (n-C18:0) | cytosol | 3.1.1.5 | WP_000487652.1 or BE07_RS02925 | -
Lysophospholipase L1 (2-acylglycerophosphoglycerol, n-C18:1) | 1-Acyl-sn-glycero-3-phosphoglycerol (n-C18:1) + Water => Glycerophosphoglycerol + proton + octadecenoate (n-C18:1) | cytosol | 3.1.1.5 | WP_000487652.1 or BE07_RS02925 | -
Lysophospholipase L2 (2-acylglycerophosphotidate, n-C12:0) | 2-dodecanoyl-sn-glycerol 3-phosphate + Water => laurate + Glycerol 3-phosphate + 2 proton | cytosol | 3.1.1.5 | BE07_RS02925 or WP_000487652.1 | -
Lysophospholipase L2 (2-acylglycerophosphotidate, n-C14:0) | 2-tetradecanoyl-sn-glycerol 3-phosphate + Water => Glycerol 3-phosphate + 2 proton + tetradecanoate (n-C14:0) | cytosol | 3.1.1.5 | BE07_RS02925 or WP_000487652.1 | -
Lysophospholipase L2 (2-acylglycerophosphotidate, n-C14:1) | 2-tetradec-7-enoyl-sn-glycerol 3-phosphate + Water => Glycerol 3-phosphate + 2 proton + tetradecenoate (n-C14:1) | cytosol | 3.1.1.5 | BE07_RS02925 or WP_000487652.1 | -
Lysophospholipase L2 (2-acylglycerophosphotidate, n-C16:0) | 2-hexadecanoyl-sn-glycerol 3-phosphate + Water => Glycerol 3-phosphate + 2 proton + Hexadecanoate (n-C16:0) | cytosol | 3.1.1.5 | BE07_RS02925 or WP_000487652.1 | -
Lysophospholipase L2 (2-acylglycerophosphotidate, n-C16:1) | 2-hexadec-9-enoyl-sn-glycerol 3-phosphate + Water => Glycerol 3-phosphate + 2 proton + Hexadecenoate (n-C16:1) | cytosol | 3.1.1.5 | BE07_RS02925 or WP_000487652.1 | -
Lysophospholipase L2 (2-acylglycerophosphotidate, n-C18:0) | 2-octadecanoyl-sn-glycerol 3-phosphate + Water => Glycerol 3-phosphate + 2 proton + octadecanoate (n-C18:0) | cytosol | 3.1.1.5 | BE07_RS02925 or WP_000487652.1 | -
Lysophospholipase L2 (2-acylglycerophosphotidate, n-C18:1) | 2-octadec-11-enoyl-sn-glycerol 3-phosphate + Water => Glycerol 3-phosphate + 2 proton + octadecenoate (n-C18:1) | cytosol | 3.1.1.5 | WP_000487652.1 or BE07_RS02925 | -
Lysophospholipase L2 (2-acylglycerophosphoethanolamine, n-C12:0) | 2-Acyl-sn-glycero-3-phosphoethanolamine (n-C12:0) + Water => laurate + sn-Glycero-3-phosphoethanolamine + proton | cytosol | 3.1.1.5 | BE07_RS02925 or WP_000487652.1 | -
Lysophospholipase L2 (2-acylglycerophosphoethanolamine, n-C14:0) | 2-Acyl-sn-glycero-3-phosphoethanolamine (n-C14:0) + Water => sn-Glycero-3-phosphoethanolamine + proton + tetradecanoate (n-C14:0) | cytosol | 3.1.1.5 | WP_000487652.1 or BE07_RS02925 | -
Lysophospholipase L2 (2-acylglycerophosphoethanolamine, n-C14:1) | 2-Acyl-sn-glycero-3-phosphoethanolamine (n-C14:1) + Water => sn-Glycero-3-phosphoethanolamine + proton + tetradecenoate (n-C14:1) | cytosol | 3.1.1.5 | BE07_RS02925 or WP_000487652.1 | -
Lysophospholipase L2 (2-acylglycerophosphoethanolamine, n-C16:0) | 2-Acyl-sn-glycero-3-phosphoethanolamine (n-C16:0) + Water => sn-Glycero-3-phosphoethanolamine + proton + Hexadecanoate (n-C16:0) | cytosol | 3.1.1.5 | BE07_RS02925 or WP_000487652.1 | -
Lysophospholipase L2 (2-acylglycerophosphoethanolamine, n-C16:1) | 2-Acyl-sn-glycero-3-phosphoethanolamine (n-C16:1) + Water => sn-Glycero-3-phosphoethanolamine + proton + Hexadecenoate (n-C16:1) | cytosol | 3.1.1.5 | BE07_RS02925 or WP_000487652.1 | -
Lysophospholipase L2 (2-acylglycerophosphoethanolamine, n-C18:0) | 2-Acyl-sn-glycero-3-phosphoethanolamine (n-C18:0) + Water => sn-Glycero-3-phosphoethanolamine + proton + octadecanoate (n-C18:0) | cytosol | 3.1.1.5 | WP_000487652.1 or BE07_RS02925 | -
Lysophospholipase L2 (2-acylglycerophosphoethanolamine, n-C18:1) | 2-Acyl-sn-glycero-3-phosphoethanolamine (n-C18:1) + Water => sn-Glycero-3-phosphoethanolamine + proton + octadecenoate (n-C18:1) | cytosol | 3.1.1.5 | WP_000487652.1 or BE07_RS02925 | -
Lysophospholipase L2 (2-acylglycerophosphoglycerol, n-C12:0) | 2-Acyl-sn-glycero-3-phosphoglycerol (n-C12:0) + Water => laurate + Glycerophosphoglycerol + proton | cytosol | 3.1.1.5 | WP_000487652.1 or BE07_RS02925 | -
Lysophospholipase L2 (2-acylglycerophosphoglycerol, n-C14:0) | 2-Acyl-sn-glycero-3-phosphoglycerol (n-C14:0) + Water => Glycerophosphoglycerol + proton + tetradecanoate (n-C14:0) | cytosol | 3.1.1.5 | WP_000487652.1 or BE07_RS02925 | -
Lysophospholipase L2 (2-acylglycerophosphoglycerol, n-C14:1) | 2-Acyl-sn-glycero-3-phosphoglycerol (n-C14:1) + Water => Glycerophosphoglycerol + proton + tetradecenoate (n-C14:1) | cytosol | 3.1.1.5 | WP_000487652.1 or BE07_RS02925 | -
Lysophospholipase L2 (2-acylglycerophosphoglycerol, n-C16:0) | 2-Acyl-sn-glycero-3-phosphoglycerol (n-C16:0) + Water => Glycerophosphoglycerol + proton + Hexadecanoate (n-C16:0) | cytosol | 3.1.1.5 | BE07_RS02925 or WP_000487652.1 | -
Lysophospholipase L2 (2-acylglycerophosphoglycerol, n-C16:1) | 2-Acyl-sn-glycero-3-phosphoglycerol (n-C16:1) + Water => Glycerophosphoglycerol + proton + Hexadecenoate (n-C16:1) | cytosol | 3.1.1.5 | WP_000487652.1 or BE07_RS02925 | -
Lysophospholipase L2 (2-acylglycerophosphoglycerol, n-C18:0) | 2-Acyl-sn-glycero-3-phosphoglycerol (n-C18:0) + Water => Glycerophosphoglycerol + proton + octadecanoate (n-C18:0) | cytosol | 3.1.1.5 | BE07_RS02925 or WP_000487652.1 | -
Lysophospholipase L2 (2-acylglycerophosphoglycerol, n-C18:1) | 2-Acyl-sn-glycero-3-phosphoglycerol (n-C18:1) + Water => Glycerophosphoglycerol + proton + octadecenoate (n-C18:1) | cytosol | 3.1.1.5 | BE07_RS02925 or WP_000487652.1 | -
Serine-phosphoethanolamine ethanolaminephosphohydrolase | Water + Serine phosphoethanolamine <=> O-phosphonatoethanaminium(1-) + proton + L-serine | cytosol | - | BE07_RS06445 | -
Phosphoethanolamine Cytidyltransferase | CTP + O-phosphonatoethanaminium(1-) + proton => CDP-ethanolamine(1-) + Diphosphate | cytosol | 2.7.7.14 | BE07_RS19355 | -
Alkyl Acylglycerol Phosphoethanolamine Transferase | 1-alkyl 2-acylglycerol + CDP-ethanolamine(1-) + proton => 1-alkyl 2-acylglycerol 3-phosphoethanolamine + CMP + Water | cytosol | - | WP_000964134.1 or BE07_RS22555 | -
S-Adenosyl-L-Methionine:Ethanolamine-Phosphate N-Methyltransferase | S-Adenosyl-L-methionine + O-phosphonatoethanaminium(1-) <=> N-methylethanolaminium phosphate(1-) + S-Adenosyl-L-homocysteine + proton | cytosol | 2.1.1.103 | WP_000138982.1 | -
CTP:N-methylethanolamine-phosphate cytidylyltransferase | N-methylethanolaminium phosphate(1-) + CTP + proton <=> CDP-N-methylethanolamine + Diphosphate | cytosol | - | BE07_RS07905 or WP_000246158.1 | -